One subsystem of iZM4_478 (danlab-uw/zmRBA), a genome-scale metabolic model of Zymomonas mobilis subsp. mobilis ZM4 = ATCC 31821: 10 reactions and 9 genes.

- S-Adenosyl-L-homocysteine + H2O → Adenosine + L-Homocysteine in the cytoplasm. Adenosylhomocysteinase (EC 3.3.1.1), encoded by ZMO0182.
- 5-Methyltetrahydrofolate + L-Homocysteine → H+ + L-Methionine + 5,6,7,8-Tetrahydrofolate in the cytoplasm. methionine synthase (EC 2.1.1.13), encoded by ZMO1745 or ZMO1000.
- ATP + H2O + L-Methionine → S-Adenosyl-L-methionine + Phosphate + Diphosphate in the cytoplasm. methionine adenosyltransferase (EC 2.5.1.6), encoded by ZMO0273.
- Hydrogen peroxide + L-Methionine → H2O + L-Methionine Sulfoxide in the cytoplasm. methionine oxidation (spontaneous), no gene assigned.
- L-Methionine Sulfoxide + Reduced thioredoxin → H2O + L-Methionine + Oxidized thioredoxin in the cytoplasm. L-methionine-S-oxide reductase (EC 1.8.4.5), encoded by ZMO0998 and ZMO1097.
- Hydrogen peroxide + L-Methionine → H2O + L-methionine-R-sulfoxide in the cytoplasm. methionine oxidation 2 (spontaneous), no gene assigned.
- Acetyl-CoA + L-Homoserine → O-Acetyl-L-homoserine + CoA in the cytoplasm. homoserine O-acetyltransferase (EC 2.3.1.31), encoded by ZMO0225.
- O-Acetyl-L-homoserine + L-Cysteine → Acetate + L-Cystathionine + H+ in the cytoplasm. O-Acetyl-L-homoserine succinate-lyase (adding cysteine) (EC 2.5.1.48), encoded by ZMO0676.
- L-Cystathionine + H2O → L-Homocysteine + Ammonium + Pyruvate in the cytoplasm. cystathionine b-lyase (EC 4.4.1.8), encoded by ZMO0327.
- L-Cysteine + O-Succinyl-L-homoserine → L-Cystathionine + H+ + Succinate in the cytoplasm. O-succinylhomoserine lyase (L-cysteine) (EC 2.5.1.48), encoded by ZMO0676.

Genes: ZMO0182, ZMO0327, ZMO0225, ZMO0273, ZMO0676, ZMO1745, ZMO1000, ZMO0998, ZMO1097

Subsystem: Methionine Metabolism